beta-Alanine metabolism - Acinetobacter sp. Ac-14
KEGG pathway acic00410
Organism: Acinetobacter sp. Ac-14 (Prokaryotes > Bacteria > other Gammaproteobacteria > Acinetobacter)
Derived from the reference map by orthology, which does not show that the pathway is active here.
Only part of this genome's gene assignments is listed here.
Class: Metabolism > Metabolism of other amino acids

## Reactions
  Propenoyl-CoA <=> 3-Hydroxypropionyl-CoA. 3-Hydroxypropionyl-CoA <=> Propenoyl-CoA + H2O (R03045, EC 4.2.1.17). Catalysed by enoyl-CoA hydratase: IOD65_00280, IOD65_14100; 3-hydroxyacyl-CoA dehydrogenase / enoyl-CoA hydratase / 3-hydroxybutyryl-CoA epimerase / enoyl-CoA isomerase: fadB (IOD65_18140).
  3-Oxopropanoate => Acetyl-CoA. 3-Oxopropanoate + CoA + NAD+ <=> Acetyl-CoA + CO2 + NADH + H+ (R00705, EC 1.2.1.18, 1.2.1.27). Catalysed by malonate-semialdehyde dehydrogenase (acetylating) / methylmalonate-semialdehyde dehydrogenase: IOD65_00300.
  3-Oxopropanoate => Acetyl-CoA. 3-Oxopropanoate + CoA + NADP+ <=> Acetyl-CoA + CO2 + NADPH + H+ (R00706, EC 1.2.1.18). Catalysed by malonate-semialdehyde dehydrogenase (acetylating) / methylmalonate-semialdehyde dehydrogenase: IOD65_00300.
  beta-Alanine <=> 3-Oxopropanoate. beta-Alanine + 2-Oxoglutarate <=> 3-Oxopropanoate + L-Glutamate (R00908, EC 2.6.1.19). Catalysed by 4-aminobutyrate aminotransferase: gabT (IOD65_02030).
  1,3-Diaminopropane => 3-Aminopropanal. 1,3-Diaminopropane + Oxygen + H2O <=> 3-Aminopropanal + Ammonia + Hydrogen peroxide (R03139, EC 1.4.3.21). Catalysed by primary-amine oxidase: tynA (IOD65_09545).
